Metabolic pathways - Klebsiella sp. M5al (part 6 of 11)
KEGG pathway klm01100
Organism: Klebsiella sp. M5al (Prokaryotes > Bacteria > Enterobacteria > Klebsiella)
Projected from a reference pathway through KEGG orthologs, so not all of it need apply to this organism.
Only part of this genome's gene assignments is listed here.

Reductive pentose phosphate cycle (Calvin cycle) (module M00165, partly present)
5) D-Glyceraldehyde 3-phosphate + Glycerone phosphate <=> D-Fructose 1,6-bisphosphate. Reaction R01068 (BWI76_00545, BWI76_23975, BWI76_27560, BWI76_27565, BWI76_19370), as in step 4 of module M00001.
6) D-Fructose 1,6-bisphosphate <=> D-Fructose 6-phosphate. Reaction R00762 (BWI76_27445, BWI76_02815), as in step 8 of module M00003.
7) D-Fructose 6-phosphate + D-Glyceraldehyde 3-phosphate <=> D-Erythrose 4-phosphate + D-Xylulose 5-phosphate. Reaction R01067 (BWI76_07680, BWI76_07685, BWI76_08905, BWI76_08910, BWI76_09705, BWI76_09710, BWI76_20245, BWI76_20250, BWI76_20835, BWI76_24015), as in step 8 of module M00004.
8) D-Erythrose 4-phosphate + Glycerone phosphate <=> Sedoheptulose 1,7-bisphosphate. Sedoheptulose 1,7-bisphosphate <=> Glycerone phosphate + D-Erythrose 4-phosphate (R01829, EC 4.1.2.13). Catalysed by fructose-bisphosphate aldolase, class II: BWI76_00545, BWI76_23975, BWI76_27560, BWI76_27565; fructose-bisphosphate aldolase, class I: BWI76_19370.
9) From the product of step 7: D-Erythrose 4-phosphate + D-Fructose 6-phosphate <=> Sedoheptulose 7-phosphate + D-Glyceraldehyde 3-phosphate. Reaction R08575 (BWI76_04270), as in step 7 of module M00004.
10) From the product of step 8: Sedoheptulose 1,7-bisphosphate <=> Sedoheptulose 7-phosphate. Reaction R01845.
11) Sedoheptulose 7-phosphate + D-Glyceraldehyde 3-phosphate <=> D-Ribose 5-phosphate + D-Xylulose 5-phosphate. Reaction R01641 (BWI76_07680, BWI76_07685, BWI76_08905, BWI76_08910, BWI76_09705, BWI76_09710, BWI76_20245, BWI76_20250, BWI76_20835, BWI76_24015), as in step 6 of module M00004.
12) D-Ribose 5-phosphate <=> D-Ribulose 5-phosphate. Reaction R01056 (BWI76_23925, BWI76_02175), as in step 5 of module M00004.
13) From the product of step 11: D-Xylulose 5-phosphate <=> D-Ribulose 5-phosphate. Reaction R01529 (BWI76_26070), as in step 4 of module M00004.
14) D-Ribulose 5-phosphate <=> D-Ribulose 1,5-bisphosphate. ATP + D-Ribulose 5-phosphate <=> ADP + D-Ribulose 1,5-bisphosphate (R01523, EC 2.7.1.19). Catalysed by phosphoribulokinase: BWI76_25975.

Reductive citrate cycle (Arnon-Buchanan cycle) (module M00173, partly present)
1) Acetyl-CoA <=> Pyruvate. Reaction R01196 (BWI76_12730, BWI76_18805), as in the alternative to steps 1-3 of module M00307. Alternatively: Reaction R10866 (BWI76_12730, BWI76_18805), as in the alternative to steps 1-3 of module M00307.
2) Pyruvate <=> Phosphoenolpyruvate. ATP + Pyruvate + H2O <=> AMP + Phosphoenolpyruvate + Orthophosphate (R00199, EC 2.7.9.2). Catalysed by pyruvate, water dikinase: BWI76_17065.
3) Phosphoenolpyruvate <=> Oxaloacetate. Orthophosphate + Oxaloacetate <=> H2O + Phosphoenolpyruvate + CO2 (R00345, EC 4.1.1.31). Catalysed by phosphoenolpyruvate carboxylase: BWI76_00835.
4) Oxaloacetate <=> (S)-Malate. Reaction R00342 (BWI76_25420), as in step 10 of module M00009.
5) (S)-Malate <=> Fumarate. Reaction R01082 (BWI76_16955, BWI76_08450, BWI76_16115, BWI76_16275, BWI76_16270), as in step 9 of module M00009.
6) Fumarate <=> Succinate. Reaction R02164 (BWI76_08405, sdhB, sdhC, BWI76_08400, BWI76_02455, BWI76_02450, BWI76_02445, BWI76_02440), as in step 8 of module M00009.
7) Succinate <=> Succinyl-CoA. Reaction R00405 (BWI76_08430, BWI76_08425), as in step 7 of module M00009.
8) Succinyl-CoA <=> 2-Oxoglutarate. Reaction R01197.
9) 2-Oxoglutarate <=> Isocitrate. Reaction R00267 (BWI76_11330), as in step 3 of module M00009.
10) Isocitrate <=> cis-Aconitate. Reaction R01900 (BWI76_04385, BWI76_11940, BWI76_04910), as in step 2 of module M00009.
11) cis-Aconitate <=> Citrate. Reaction R01325 (BWI76_04385, BWI76_11940, BWI76_04910), as in step 2 of module M00009.
12) Citrate <=> (3S)-Citryl-CoA. Reaction R01322.
13) (3S)-Citryl-CoA <=> Oxaloacetate + Acetyl-CoA. Reaction R00354.

Methylaspartate cycle (module M00740, partly present)
1) Oxaloacetate + Acetyl-CoA <=> Citrate. Reaction R00351 (BWI76_08385, BWI76_19140), as in step 1 of module M00009.
2) Citrate <=> cis-Aconitate. Reaction R01325 (BWI76_04385, BWI76_11940, BWI76_04910), as in step 2 of module M00009.
3) cis-Aconitate <=> Isocitrate. Reaction R01900 (BWI76_04385, BWI76_11940, BWI76_04910), as in step 2 of module M00009.
4) Isocitrate <=> Oxalosuccinate. Reaction R01899 (BWI76_11330), as in step 3 of module M00009.
5) Oxalosuccinate <=> 2-Oxoglutarate. Reaction R00268 (BWI76_11330), as in step 3 of module M00009.
6) 2-Oxoglutarate <=> L-Glutamate. L-Glutamate + NADP+ + H2O <=> 2-Oxoglutarate + Ammonia + NADPH + H+ (R00248, EC 1.4.1.13, 1.4.1.3, 1.4.1.4). Catalysed by glutamate dehydrogenase (NAD(P)+): BWI76_13195; glutamate dehydrogenase (NADP+): BWI76_11610; glutamate synthase (NADPH) large chain: BWI76_25315; glutamate synthase (NADPH) small chain: BWI76_25320.
7) L-Glutamate <=> L-threo-3-Methylaspartate. L-threo-3-Methylaspartate <=> L-Glutamate (R00262, EC 5.4.99.1). Catalysed by methylaspartate mutase sigma subunit: BWI76_08490; methylaspartate mutase epsilon subunit: BWI76_08480.
8) L-threo-3-Methylaspartate <=> Mesaconate. L-threo-3-Methylaspartate <=> Mesaconate + Ammonia (R03696, EC 4.3.1.2). Catalysed by methylaspartate ammonia-lyase: BWI76_08475.
9) Mesaconate <=> 2-Methylfumaryl-CoA. Reaction R10904.
10) 2-Methylfumaryl-CoA <=> L-erythro-3-Methylmalyl-CoA. Reaction R05076.
11) L-erythro-3-Methylmalyl-CoA <=> Glyoxylate. Reaction R00934.
12) Glyoxylate + Acetyl-CoA <=> L-Malyl-CoA. Reaction R00473.
13) L-Malyl-CoA <=> (S)-Malate. Reaction R10612.
14) (S)-Malate <=> Oxaloacetate. Reaction R00342 (BWI76_25420), as in step 10 of module M00009.

Cobalamin biosynthesis, aerobic, uroporphyrinogen III => precorrin 2 => cobyrinate a,c-diamide (module M00925, partly present)
1) Uroporphyrinogen III <=> Precorrin 2. Reaction R03194 (BWI76_22705, BWI76_26055, BWI76_01170), as in step 6 of module M00846.
2) Precorrin 2 <=> Precorrin 3A. S-Adenosyl-L-methionine + Precorrin 2 <=> S-Adenosyl-L-homocysteine + Precorrin 3A + H+ (R03948, EC 2.1.1.130). Catalysed by precorrin-2/cobalt-factor-2 C20-methyltransferase: BWI76_23035.
3) Precorrin 3A <=> Precorrin 3B. Reaction R05217.
4) Precorrin 3B <=> Precorrin 4. S-Adenosyl-L-methionine + Precorrin 3B <=> S-Adenosyl-L-homocysteine + Precorrin 4 (R05180, EC 2.1.1.131). Catalysed by precorrin-3B C17-methyltransferase / cobalt-factor III methyltransferase: BWI76_23050.
5) Precorrin 4 <=> Precorrin 5. S-Adenosyl-L-methionine + Precorrin 4 <=> S-Adenosyl-L-homocysteine + Precorrin 5 (R05181, EC 2.1.1.133). Catalysed by precorrin-4/cobalt-precorrin-4 C11-methyltransferase: BWI76_23060.
6) Precorrin 5 <=> Precorrin 6X. Reaction R05219.
7) Precorrin 6X <=> Precorrin 6Y. Precorrin 6Y + NADP+ <=> Precorrin 6X + NADPH + H+ (R05150, EC 1.3.1.54). Catalysed by precorrin-6A/cobalt-precorrin-6A reductase: BWI76_23045.
8) Precorrin 6Y <=> Precorrin 8X. Reaction R05149.
9) Precorrin 8X <=> Hydrogenobyrinate (R05177, EC 5.4.99.61). Catalysed by precorrin-8X/cobalt-precorrin-8 methylmutase: cbiC.
10) Hydrogenobyrinate <=> Hydrogenobyrinate a,c diamide. Hydrogenobyrinate + 2 L-Glutamine + 2 ATP + 2 H2O <=> Hydrogenobyrinate a,c diamide + 2 Orthophosphate + 2 L-Glutamate + 2 ADP (R05224, EC 6.3.5.9). Catalysed by cobyrinic acid a,c-diamide synthase: BWI76_23090.
11) Hydrogenobyrinate a,c diamide <=> Cob(II)yrinate a,c diamide. Reaction R05227.

Xylene degradation, xylene => methylbenzoate (module M00537, partly present)
1) p-Xylene <=> 4-Methylbenzyl alcohol. Reaction R05288.
2) 4-Methylbenzyl alcohol <=> p-Tolualdehyde. 4-Methylbenzyl alcohol + NAD+ <=> p-Tolualdehyde + NADH + H+ (R05282, EC 1.1.1.90). Catalysed by aryl-alcohol dehydrogenase: BWI76_02040.
3) p-Tolualdehyde <=> Toluate. p-Tolualdehyde + NADP+ + H2O <=> Toluate + NADPH + H+ (R05289, EC 1.2.1.28). Catalysed by benzaldehyde dehydrogenase (NAD): BWI76_13455.
4) New starting compound: o-Xylene <=> 2-Methylbenzyl alcohol. Reaction R05442.
5) 2-Methylbenzyl alcohol <=> 2-Methylbenzaldehyde. 2-Methylbenzyl alcohol + NAD+ <=> 2-Methylbenzaldehyde + NADH + H+ (R05348, EC 1.1.1.90). Catalysed by aryl-alcohol dehydrogenase: BWI76_02040.
6) 2-Methylbenzaldehyde <=> o-Toluate. 2-Methylbenzaldehyde + NADP+ + H2O <=> o-Toluate + NADPH + H+ (R05663, EC 1.2.1.28). Catalysed by benzaldehyde dehydrogenase (NAD): BWI76_13455.
7) New starting compound: m-Xylene <=> 3-Methylbenzyl alcohol. Reaction R05443.
8) 3-Methylbenzyl alcohol <=> 3-Methylbenzaldehyde. 3-Methylbenzyl alcohol + NAD+ <=> 3-Methylbenzaldehyde + NADH + H+ (R05347, EC 1.1.1.90). Catalysed by aryl-alcohol dehydrogenase: BWI76_02040.
9) 3-Methylbenzaldehyde <=> m-Methylbenzoate. 3-Methylbenzaldehyde + NADP+ + H2O <=> m-Methylbenzoate + NADPH + H+ (R05664, EC 1.2.1.28). Catalysed by benzaldehyde dehydrogenase (NAD): BWI76_13455.

Methylcitrate cycle (module M00982, partly present)
1) Oxaloacetate + Propanoyl-CoA <=> 2-Methylcitrate. Reaction R00931.
2) 2-Methylcitrate <=> 2-Methyl-trans-aconitate. Reaction R11263.
3) 2-Methyl-trans-aconitate <=> (Z)-But-2-ene-1,2,3-tricarboxylate. Reaction R11264.
4) (Z)-But-2-ene-1,2,3-tricarboxylate <=> (2S,3R)-3-Hydroxybutane-1,2,3-tricarboxylate. (2S,3R)-3-Hydroxybutane-1,2,3-tricarboxylate <=> (Z)-But-2-ene-1,2,3-tricarboxylate + H2O (R04425, EC 4.2.1.99). Catalysed by aconitate hydratase 2 / 2-methylisocitrate dehydratase: BWI76_04910.
5) (2S,3R)-3-Hydroxybutane-1,2,3-tricarboxylate <=> Succinate. (2S,3R)-3-Hydroxybutane-1,2,3-tricarboxylate <=> Pyruvate + Succinate (R00409, EC 4.1.3.30). Catalysed by isocitrate/methylisocitrate lyase: BWI76_01665.
6) Succinate <=> Fumarate. Reaction R02164 (BWI76_08405, sdhB, sdhC, BWI76_08400, BWI76_02455, BWI76_02450, BWI76_02445, BWI76_02440), as in step 8 of module M00009.
7) Fumarate <=> (S)-Malate. Reaction R01082 (BWI76_16955, BWI76_08450, BWI76_16115, BWI76_16275, BWI76_16270), as in step 9 of module M00009.
8) (S)-Malate <=> Oxaloacetate. Reaction R00342 (BWI76_25420), as in step 10 of module M00009. Alternatively: Reaction R00361 (BWI76_16065, BWI76_19870), as in step 10 of module M00009.

Pyrimidine degradation, uracil => beta-alanine, thymine => 3-aminoisobutanoate (module M00046, partly present)
1) Uracil <=> 5,6-Dihydrouracil. Reaction R00978 or R00977.
2) 5,6-Dihydrouracil <=> 3-Ureidopropionate. 5,6-Dihydrouracil + H2O <=> 3-Ureidopropionate (R02269, EC 3.5.2.2). Catalysed by dihydropyrimidinase: BWI76_17515.
3) 3-Ureidopropionate <=> beta-Alanine. 3-Ureidopropionate + H2O <=> beta-Alanine + CO2 + Ammonia (R00905, EC 3.5.1.6). Catalysed by beta-ureidopropionase / N-carbamoyl-L-amino-acid hydrolase: BWI76_07250, BWI76_07550.
4) New starting compound: Thymine <=> (R)-5,6-Dihydrothymine. Reaction R01415 or R11026.
5) (R)-5,6-Dihydrothymine <=> (R)-3-Ureidoisobutyrate. (R)-5,6-Dihydrothymine + H2O <=> (R)-3-Ureidoisobutyrate (R03055, EC 3.5.2.2). Catalysed by dihydropyrimidinase: BWI76_17515.
6) (R)-3-Ureidoisobutyrate <=> (R)-3-Amino-2-methylpropanoate. (R)-3-Ureidoisobutyrate + H2O <=> (R)-3-Amino-2-methylpropanoate + CO2 + Ammonia (R04666, EC 3.5.1.6). Catalysed by beta-ureidopropionase / N-carbamoyl-L-amino-acid hydrolase: BWI76_07250, BWI76_07550.

Purine degradation, xanthine => urea (module M00546, partly present)
1) Xanthine <=> Urate. Reaction R02103 or R02107.
2) Urate <=> 5-Hydroxyisourate. Urate + NADH + H+ + Oxygen <=> 5-Hydroxyisourate + NAD+ + H2O (R09514, EC 1.14.13.113). Catalysed by FAD-dependent urate hydroxylase: BWI76_10500.
3) 5-Hydroxyisourate <=> 5-Hydroxy-2-oxo-4-ureido-2,5-dihydro-1H-imidazole-5-carboxylate. 5-Hydroxyisourate + H2O <=> 5-Hydroxy-2-oxo-4-ureido-2,5-dihydro-1H-imidazole-5-carboxylate (R06601, EC 3.5.2.17). Catalysed by 5-hydroxyisourate hydrolase: BWI76_10515, BWI76_17590.
4) 5-Hydroxy-2-oxo-4-ureido-2,5-dihydro-1H-imidazole-5-carboxylate <=> (S)-Allantoin. 5-Hydroxy-2-oxo-4-ureido-2,5-dihydro-1H-imidazole-5-carboxylate <=> (S)-Allantoin + CO2 (R06604, EC 4.1.1.97). Catalysed by 2-oxo-4-hydroxy-4-carboxy-5-ureidoimidazoline decarboxylase: BWI76_10510.
5) (S)-Allantoin <=> Allantoate. (S)-Allantoin + H2O <=> Allantoate (R02425, EC 3.5.2.5). Catalysed by allantoinase: BWI76_07015; allantoinase: BWI76_10540.
6) Allantoate <=> Urea. Reaction R02422.

Fatty acid biosynthesis, initiation (module M00082, partly present)
1) Acetyl-CoA <=> Malonyl-CoA. ATP + Acetyl-CoA + HCO3- <=> ADP + Orthophosphate + Malonyl-CoA (R00742, EC 6.4.1.2). Catalysed by acetyl-CoA carboxylase, biotin carboxylase subunit: BWI76_25540; acetyl-CoA carboxylase carboxyl transferase subunit alpha: BWI76_05295; acetyl-CoA carboxylase carboxyl transferase subunit beta: BWI76_20370.
2) Malonyl-CoA <=> Malonyl-[acyl-carrier protein]. Malonyl-CoA + Acyl-carrier protein <=> CoA + Malonyl-[acyl-carrier protein] (R01626, EC 2.3.1.39). Catalysed by [acyl-carrier-protein] S-malonyltransferase: BWI76_11085.
3) From the substrate of step 1: Acetyl-CoA <=> Acetyl-[acyl-carrier protein]. Reaction R01624.
4) Acetyl-[acyl-carrier protein] + Malonyl-[acyl-carrier protein] <=> Acetoacetyl-[acp]. Reaction R04355 (BWI76_20405, BWI76_05755, BWI76_11100, BWI76_22520), as in step 1 of module M00083.
Alternative to steps 3-4: Acetyl-CoA + Malonyl-[acyl-carrier protein] <=> Acetoacetyl-[acp]. Acetyl-CoA + Malonyl-[acyl-carrier protein] <=> Acetoacetyl-[acp] + CoA + CO2 (R10707, EC 2.3.1.180). Catalysed by 3-oxoacyl-[acyl-carrier-protein] synthase III: BWI76_11080.

Cysteine biosynthesis, methionine => cysteine (module M00609, partly present)
1) L-Methionine <=> S-Adenosyl-L-methionine. Reaction R00177 (BWI76_24050), as in step 1 of module M00034.
2) S-Adenosyl-L-methionine <=> S-Adenosyl-L-homocysteine. Reaction R10404.
3) S-Adenosyl-L-homocysteine <=> S-Ribosyl-L-homocysteine. S-Adenosyl-L-homocysteine + H2O <=> S-Ribosyl-L-homocysteine + Adenine (R00194, EC 3.2.2.9). Catalysed by adenosylhomocysteine nucleosidase: BWI76_05170.
4) S-Ribosyl-L-homocysteine <=> L-Homocysteine. S-Ribosyl-L-homocysteine <=> (S)-4,5-Dihydroxypentane-2,3-dione + L-Homocysteine (R01291, EC 4.4.1.21). Catalysed by S-ribosylhomocysteine lyase: BWI76_22115.
5) L-Homocysteine <=> L-Cystathionine. Reaction R10305.
6) L-Cystathionine <=> L-Cysteine. L-Cystathionine + H2O <=> L-Cysteine + Ammonia + 2-Oxobutanoate (R01001, EC 4.4.1.1). Catalysed by cystathionine gamma-lyase: BWI76_16730, BWI76_24210.

Molybdenum cofactor biosynthesis, GTP => molybdenum cofactor (module M00880, partly present)
1) GTP <=> (8S)-3',8-Cyclo-7,8-dihydroguanosine 5'-triphosphate. Reaction R09394.
2) (8S)-3',8-Cyclo-7,8-dihydroguanosine 5'-triphosphate <=> Precursor Z. (8S)-3',8-Cyclo-7,8-dihydroguanosine 5'-triphosphate + H2O <=> Precursor Z + Diphosphate (R11372, EC 4.6.1.17). Catalysed by cyclic pyranopterin monophosphate synthase: BWI76_08825.
3) Precursor Z <=> Molybdopterin. Precursor Z + 2 Thiocarboxy-[sulfur-carrier protein] <=> Molybdopterin + 2 Sulfur-carrier protein (R09395, EC 2.8.1.12). Catalysed by molybdopterin synthase catalytic subunit: moaE (BWI76_08835).
4) Molybdopterin <=> Adenylated molybdopterin. ATP + Molybdopterin <=> Diphosphate + Adenylated molybdopterin (R09726, EC 2.7.7.75). Catalysed by molybdopterin adenylyltransferase: BWI76_08820; molybdopterin adenylyltransferase: BWI76_04275.
5) Adenylated molybdopterin <=> Molybdoenzyme molybdenum cofactor. Adenylated molybdopterin + Molybdate <=> Molybdoenzyme molybdenum cofactor + AMP + H2O (R09735, EC 2.10.1.1). Catalysed by molybdopterin molybdotransferase: BWI76_09085.

Pyrimidine degradation, uracil => 3-hydroxypropanoate (module M00939, partly present)
1) Uracil <=> (Z)-3-Ureidoacrylate peracid. Uracil + Reduced FMN + Oxygen <=> (Z)-3-Ureidoacrylate peracid + FMN (R09936, EC 1.14.99.46). Catalysed by pyrimidine oxygenase: BWI76_10780.
2) (Z)-3-Ureidoacrylate peracid <=> (Z)-3-Peroxyaminoacrylate. (Z)-3-Ureidoacrylate peracid + H2O <=> (Z)-3-Peroxyaminoacrylate + Carbamate (R09947, EC 3.5.1.110). Catalysed by ureidoacrylate peracid hydrolase: BWI76_10775.
3) (Z)-3-Peroxyaminoacrylate <=> Aminoacrylate (R09982). Catalysed by aminoacrylate peracid reductase: BWI76_10770.
4) Aminoacrylate <=> 3-Oxopropanoate. Reaction R09983.
5) 3-Oxopropanoate <=> 3-Hydroxypropanoate. 3-Hydroxypropanoate + NADP+ <=> 3-Oxopropanoate + NADPH + H+ (R09289, EC 1.1.1.-). Catalysed by 3-hydroxy acid dehydrogenase / malonic semialdehyde reductase: BWI76_15475.

Lysine degradation, bacteria, L-lysine => succinate (module M00956, partly present)
1) L-Lysine <=> Cadaverine. L-Lysine <=> Cadaverine + CO2 (R00462, EC 4.1.1.18). Catalysed by lysine decarboxylase: BWI76_05300, BWI76_07195.
2) Cadaverine <=> 5-Aminopentanal. Cadaverine + 2-Oxoglutarate <=> 5-Aminopentanal + L-Glutamate (R12214, EC 2.6.1.82). Catalysed by putrescine aminotransferase: BWI76_24630.
3) 5-Aminopentanal <=> 5-Aminopentanoate. 5-Aminopentanal + NAD+ + H2O <=> 5-Aminopentanoate + NADH + H+ (R12215, EC 1.2.1.19). Catalysed by aminobutyraldehyde dehydrogenase: BWI76_13425.
4) 5-Aminopentanoate <=> 5-Oxopentanoate. Reaction R02274.
5) 5-Oxopentanoate <=> Glutarate. 5-Oxopentanoate + NAD+ + H2O <=> Glutarate + NADH + H+ (R02401, EC 1.2.1.20). Catalysed by succinate-semialdehyde dehydrogenase / glutarate-semialdehyde dehydrogenase: BWI76_03795, BWI76_05620.
6) Glutarate + 2-Oxoglutarate <=> (S)-2-Hydroxyglutarate + Succinate. Reaction R12216.
7) (S)-2-Hydroxyglutarate <=> 2-Oxoglutarate. Reaction R12217.

Adenine ribonucleotide degradation, AMP => Urate (module M00958, partly present)
1) AMP <=> IMP. Reaction R00181.
2) IMP <=> Inosine. IMP + H2O <=> Inosine + Orthophosphate (R01126, EC 3.1.3.5). Catalysed by 5'-nucleotidase: BWI76_08200; 5'/3'-nucleotidase: BWI76_03465, BWI76_22660; 5'-nucleotidase / UDP-sugar diphosphatase: ushA (BWI76_06865).
3) From the substrate of step 1: AMP <=> Adenosine. AMP + H2O <=> Adenosine + Orthophosphate (R00183, EC 3.1.3.5). Catalysed by 5'-nucleotidase: BWI76_08200; 5'/3'-nucleotidase: BWI76_03465, BWI76_22660; 5'-nucleotidase / UDP-sugar diphosphatase: ushA.
4) Adenosine <=> Inosine. Adenosine + H2O <=> Inosine + Ammonia (R01560, EC 3.5.4.4). Catalysed by adenosine deaminase: BWI76_16325; purine-nucleoside/S-methyl-5'-thioadenosine phosphorylase / adenosine deaminase: BWI76_16890, BWI76_21445.
5) Inosine <=> Hypoxanthine. Inosine + Orthophosphate <=> Hypoxanthine + alpha-D-Ribose 1-phosphate (R01863, EC 2.4.2.1). Catalysed by purine-nucleoside phosphorylase: BWI76_20605; purine-nucleoside phosphorylase: BWI76_04145; purine-nucleoside/S-methyl-5'-thioadenosine phosphorylase / adenosine deaminase: BWI76_16890, BWI76_21445; purine/pyrimidine-nucleoside phosphorylase: BWI76_06200.
6) Hypoxanthine <=> Xanthine. Reaction R01768 or R01769.
7) Xanthine <=> Urate. Reaction R02103 or R02107.

GABA (gamma-Aminobutyrate) shunt (module M00027, partly present)
1) L-Glutamate <=> 4-Aminobutanoate. Reaction R00261.
2) 4-Aminobutanoate <=> Succinate semialdehyde. 4-Aminobutanoate + 2-Oxoglutarate <=> Succinate semialdehyde + L-Glutamate (R01648, EC 2.6.1.19). Catalysed by 4-aminobutyrate aminotransferase: BWI76_26375.
3) Succinate semialdehyde <=> Succinate. Succinate semialdehyde + NAD+ + H2O <=> Succinate + NADH + H+ (R00713, EC 1.2.1.16, 1.2.1.24). Catalysed by succinate-semialdehyde dehydrogenase / glutarate-semialdehyde dehydrogenase: BWI76_03795, BWI76_05620; succinate-semialdehyde dehydrogenase: BWI76_15205. Alternatively: Succinate semialdehyde + NADP+ + H2O <=> Succinate + NADPH + H+ (R00714, EC 1.2.1.16, 1.2.1.79). Catalysed by succinate-semialdehyde dehydrogenase / glutarate-semialdehyde dehydrogenase: BWI76_03795, BWI76_05620; succinate-semialdehyde dehydrogenase: BWI76_15205.

C1-unit interconversion, prokaryotes (module M00140, partly present)
1) Tetrahydrofolate <=> 5,10-Methylenetetrahydrofolate. 5,10-Methylenetetrahydrofolate + Glycine + H2O <=> Tetrahydrofolate + L-Serine (R00945, EC 2.1.2.1). Catalysed by glycine hydroxymethyltransferase: BWI76_21225.
2) 5,10-Methylenetetrahydrofolate <=> 5,10-Methenyltetrahydrofolate. 5,10-Methylenetetrahydrofolate + NADP+ <=> 5,10-Methenyltetrahydrofolate + NADPH (R01220, EC 1.5.1.5). Catalysed by methylenetetrahydrofolate dehydrogenase (NADP+) / methenyltetrahydrofolate cyclohydrolase: BWI76_07100.
3) 5,10-Methenyltetrahydrofolate <=> 10-Formyltetrahydrofolate. 5,10-Methenyltetrahydrofolate + H2O <=> 10-Formyltetrahydrofolate + H+ (R01655, EC 3.5.4.9). Catalysed by methylenetetrahydrofolate dehydrogenase (NADP+) / methenyltetrahydrofolate cyclohydrolase: BWI76_07100.
4) 10-Formyltetrahydrofolate <=> Tetrahydrofolate. Reaction R00943.

Isoleucine biosynthesis, pyruvate => 2-oxobutanoate (module M00535, partly present)
1) Pyruvate <=> (R)-2-Methylmalate. Reaction R07399.
2) (R)-2-Methylmalate <=> 2-Methylmaleate. (R)-2-Methylmalate <=> 2-Methylmaleate + H2O (R03896, EC 4.2.1.35). Catalysed by 3-isopropylmalate/(R)-2-methylmalate dehydratase large subunit: BWI76_04670; 3-isopropylmalate/(R)-2-methylmalate dehydratase small subunit: BWI76_04665.
3) 2-Methylmaleate <=> D-erythro-3-Methylmalate. 2-Methylmaleate + H2O <=> D-erythro-3-Methylmalate (R03898, EC 4.2.1.35). Catalysed by 3-isopropylmalate/(R)-2-methylmalate dehydratase large subunit: BWI76_04670; 3-isopropylmalate/(R)-2-methylmalate dehydratase small subunit: BWI76_04665.
4) D-erythro-3-Methylmalate <=> 2-Oxobutanoate. 2-Oxobutanoate + CO2 + NADH + H+ <=> D-erythro-3-Methylmalate + NAD+ (R00994, EC 1.1.1.85). Catalysed by 3-isopropylmalate dehydrogenase: BWI76_04675.

Guanine ribonucleotide degradation, GMP => Urate (module M00959, partly present)
1) GMP <=> Guanosine. GMP + H2O <=> Guanosine + Orthophosphate (R01227, EC 3.1.3.5). Catalysed by 5'-nucleotidase: BWI76_08200; 5'/3'-nucleotidase: BWI76_03465, BWI76_22660; 5'-nucleotidase / UDP-sugar diphosphatase: ushA.
2) Guanosine <=> Guanine. Guanosine + Orthophosphate <=> Guanine + alpha-D-Ribose 1-phosphate (R02147, EC 2.4.2.1). Catalysed by purine-nucleoside phosphorylase: BWI76_20605; purine-nucleoside phosphorylase: BWI76_04145; purine-nucleoside/S-methyl-5'-thioadenosine phosphorylase / adenosine deaminase: BWI76_16890, BWI76_21445; purine/pyrimidine-nucleoside phosphorylase: BWI76_06200.
3) Guanine <=> Xanthine. Guanine + H2O <=> Xanthine + Ammonia (R01676, EC 3.5.4.3). Catalysed by guanine deaminase: BWI76_10520.
4) Xanthine <=> Urate. Reaction R02103 or R02107.

Toluene degradation, toluene => benzoate (module M00538, partly present)
1) Toluene <=> Benzyl alcohol. Reaction R02550.
2) Benzyl alcohol <=> Benzaldehyde. Benzyl alcohol + NAD+ <=> Benzaldehyde + NADH + H+ (R01763, EC 1.1.1.90). Catalysed by aryl-alcohol dehydrogenase: BWI76_02040.
3) Benzaldehyde <=> Benzoate. Benzaldehyde + NAD+ + H2O <=> Benzoate + NADH + H+ (R01419, EC 1.2.1.28). Catalysed by benzaldehyde dehydrogenase (NAD): BWI76_13455.

Pectin degradation (module M00081, partly present)
1) Pectin <=> Pectate. Pectin + n H2O <=> n Methanol + Pectate (R02362, EC 3.1.1.11). Catalysed by pectinesterase: BWI76_08715, BWI76_13450.
2) Pectate <=> Digalacturonate. Pectate + H2O <=> Digalacturonate + Pectate (R02360, EC 3.2.1.15). Catalysed by polygalacturonase: BWI76_06020.
3) Digalacturonate <=> D-Galacturonate. Reaction R07413.

GDP-DDmanHep biosynthesis, sedoheptulose-7P => GDP-DDmanHep (module M01028, partly present)
1) Sedoheptulose 7-phosphate <=> D-glycero-alpha-D-manno-Heptose 7-phosphate (R09769, EC 5.3.1.28). Catalysed by D-sedoheptulose 7-phosphate isomerase: BWI76_05475.
2) D-glycero-alpha-D-manno-Heptose 7-phosphate <=> D-glycero-alpha-D-manno-Heptose 1,7-bisphosphate. Reaction R09770.
3) D-glycero-alpha-D-manno-Heptose 1,7-bisphosphate <=> D-glycero-alpha-D-manno-Heptose 1-phosphate. D-glycero-alpha-D-manno-Heptose 1,7-bisphosphate + H2O <=> D-glycero-alpha-D-manno-Heptose 1-phosphate + Orthophosphate (R09771, EC 3.1.3.83). Catalysed by D-glycero-D-manno-heptose 1,7-bisphosphate phosphatase: BWI76_05370.
4) D-glycero-alpha-D-manno-Heptose 1-phosphate <=> GDP-D-glycero-alpha-D-manno-heptose. Reaction R09772.

Further reactions
3-Hydroxypropionyl-CoA <=> Propenoyl-CoA. 3-Hydroxypropionyl-CoA <=> Propenoyl-CoA + H2O (R03045, EC 4.2.1.17). Catalysed by enoyl-CoA hydratase: BWI76_13115; 3-hydroxyacyl-CoA dehydrogenase / enoyl-CoA hydratase / 3-hydroxybutyryl-CoA epimerase: BWI76_20455; 3-hydroxyacyl-CoA dehydrogenase / enoyl-CoA hydratase / 3-hydroxybutyryl-CoA epimerase / enoyl-CoA isomerase: BWI76_01365.
(R)-Methylmalonyl-CoA <=> Succinyl-CoA (R00833, EC 5.4.99.2). Catalysed by methylmalonyl-CoA mutase: BWI76_23935.
2-Hydroxymuconate <=> gamma-Oxalocrotonate (R03966, EC 5.3.2.6). Catalysed by 4-oxalocrotonate tautomerase: BWI76_13585, BWI76_14730.
2-Hydroxy-5-methyl-cis,cis-muconate <=> 2-Oxo-5-methyl-cis-muconate (R05389, EC 5.3.2.6). Catalysed by 4-oxalocrotonate tautomerase: BWI76_13585, BWI76_14730.
Propanal <=> Propanoyl-CoA. Propanal + NAD+ + CoA <=> Propanoyl-CoA + NADH + H+ (R09097, EC 1.2.1.87). Catalysed by propionaldehyde dehydrogenase: BWI76_23170.
3-Oxo-OPC8-CoA <=> OPC6-CoA. OPC6-CoA + Acetyl-CoA <=> CoA + 3-Oxo-OPC8-CoA (R07891, EC 2.3.1.16). Catalysed by acetyl-CoA acyltransferase: BWI76_01360, BWI76_20460.
3-Oxo-OPC6-CoA <=> OPC4-CoA. OPC4-CoA + Acetyl-CoA <=> CoA + 3-Oxo-OPC6-CoA (R07895, EC 2.3.1.16). Catalysed by acetyl-CoA acyltransferase: BWI76_01360, BWI76_20460.
3-Oxo-OPC4-CoA <=> (+)-7-Isojasmonic acid CoA. (+)-7-Isojasmonic acid CoA + Acetyl-CoA <=> CoA + 3-Oxo-OPC4-CoA (R07899, EC 2.3.1.16). Catalysed by acetyl-CoA acyltransferase: BWI76_01360, BWI76_20460.
2-Oxoglutarate + Acetyl-CoA <=> (R)-2-Hydroxybutane-1,2,4-tricarboxylate. Acetyl-CoA + H2O + 2-Oxoglutarate <=> (R)-2-Hydroxybutane-1,2,4-tricarboxylate + CoA (R00271, EC 2.3.3.14). Catalysed by homocitrate synthase NifV: BWI76_18860.
trans-Anhydromevalonate 5-phosphate <=> Isopentenyl phosphate. trans-Anhydromevalonate 5-phosphate <=> Isopentenyl phosphate + CO2 (R12895, EC 4.1.1.126). Catalysed by flavin prenyltransferase: BWI76_20345, BWI76_22620, BWI76_23780.
Chorismate <=> 2-Amino-2-deoxyisochorismate. 2-Amino-2-deoxyisochorismate + L-Glutamate <=> Chorismate + L-Glutamine (R08956, EC 2.6.1.86). Catalysed by 2-amino-4-deoxychorismate synthase: BWI76_15100.
2-Amino-2-deoxyisochorismate <=> (5S,6S)-6-Amino-5-hydroxycyclohexa-1,3-diene-1-carboxylate. 2-Amino-2-deoxyisochorismate + H2O <=> (5S,6S)-6-Amino-5-hydroxycyclohexa-1,3-diene-1-carboxylate + Pyruvate (R11463, EC 3.3.2.15). Catalysed by trans-2,3-dihydro-3-hydroxyanthranilic acid synthase: BWI76_15095.
L-Lysine <=> D-Lysine (R00460, EC 5.1.1.10). Catalysed by amino-acid racemase: BWI76_23370.
2-Oxoadipate <=> (R)-2-Hydroxyglutarate. 2-Oxoadipate + Oxygen <=> (R)-2-Hydroxyglutarate + CO2 (R13011, EC 1.13.11.93). Catalysed by 2-oxoadipate dioxygenase/decarboxylase: BWI76_13295.
Hydroxypyruvate <=> D-Glycerate. D-Glycerate + NAD+ <=> Hydroxypyruvate + NADH + H+ (R01388, EC 1.1.1.81). Catalysed by glyoxylate/hydroxypyruvate/2-ketogluconate reductase: BWI76_26960; glyoxylate/hydroxypyruvate reductase: BWI76_10890, BWI76_21910.
D-Glycerate <=> 2-Phospho-D-glycerate. D-Glycerate + ATP <=> 2-Phospho-D-glycerate + ADP (R08572, EC 2.7.1.165). Catalysed by glycerate 2-kinase: BWI76_07025, BWI76_22820, BWI76_23730, BWI76_24820.
2-Phosphoglycolate <=> Glycolate. 2-Phosphoglycolate + H2O <=> Glycolate + Orthophosphate (R01334, EC 3.1.3.18). Catalysed by phosphoglycolate phosphatase: BWI76_26065.
Hydroxypyruvate <=> D-Glycerate. D-Glycerate + NADP+ <=> Hydroxypyruvate + NADPH + H+ (R01392, EC 1.1.1.79, 1.1.1.81). Catalysed by glyoxylate/hydroxypyruvate/2-ketogluconate reductase: BWI76_26960; glyoxylate/hydroxypyruvate reductase: BWI76_10890, BWI76_21910.
